A KEGG organism pathway
Organism: Serratia marcescens subsp. marcescens Db11 (Prokaryotes > Bacteria > Enterobacteria > Serratia)
Projected from a reference pathway through KEGG orthologs, so not all of it need apply to this organism.

Reaction sequence 1:
1. L-Aspartate => 4-Phospho-L-aspartate. ATP + L-Aspartate <=> ADP + 4-Phospho-L-aspartate (R00480, EC 2.7.2.4). Catalysed by aspartate kinase: lysC (SMDB11_3734); bifunctional aspartokinase / homoserine dehydrogenase 1: thrA (SMDB11_0001); bifunctional aspartokinase / homoserine dehydrogenase 2: metL (SMDB11_4009).
2. 4-Phospho-L-aspartate => L-Aspartate 4-semialdehyde. L-Aspartate 4-semialdehyde + Orthophosphate + NADP+ <=> 4-Phospho-L-aspartate + NADPH + H+ (R02291, EC 1.2.1.11). Catalysed by aspartate-semialdehyde dehydrogenase: asd (SMDB11_3892).
3. L-Aspartate 4-semialdehyde => (2S,4S)-4-Hydroxy-2,3,4,5-tetrahydrodipicolinate. L-Aspartate 4-semialdehyde + Pyruvate <=> (2S,4S)-4-Hydroxy-2,3,4,5-tetrahydrodipicolinate + H2O (R10147, EC 4.3.3.7). Catalysed by 4-hydroxy-tetrahydrodipicolinate synthase: SMDB11_1496, dapA (SMDB11_2904).
4. (2S,4S)-4-Hydroxy-2,3,4,5-tetrahydrodipicolinate => 2,3,4,5-Tetrahydrodipicolinate. 2,3,4,5-Tetrahydrodipicolinate + NAD+ + H2O <=> (2S,4S)-4-Hydroxy-2,3,4,5-tetrahydrodipicolinate + NADH + H+ (R04198, EC 1.17.1.8). Catalysed by 4-hydroxy-tetrahydrodipicolinate reductase: dapB (SMDB11_0024). Alternatively: 2,3,4,5-Tetrahydrodipicolinate + NADP+ + H2O <=> (2S,4S)-4-Hydroxy-2,3,4,5-tetrahydrodipicolinate + NADPH + H+ (R04199, EC 1.17.1.8). Catalysed by 4-hydroxy-tetrahydrodipicolinate reductase: dapB.
5. 2,3,4,5-Tetrahydrodipicolinate => N-Succinyl-2-L-amino-6-oxoheptanedioate. Succinyl-CoA + 2,3,4,5-Tetrahydrodipicolinate + H2O <=> CoA + N-Succinyl-2-L-amino-6-oxoheptanedioate (R04365, EC 2.3.1.117). Catalysed by 2,3,4,5-tetrahydropyridine-2,6-dicarboxylate N-succinyltransferase: dapD (SMDB11_3181).
6. N-Succinyl-2-L-amino-6-oxoheptanedioate <=> N-Succinyl-LL-2,6-diaminoheptanedioate. N-Succinyl-LL-2,6-diaminoheptanedioate + 2-Oxoglutarate <=> N-Succinyl-2-L-amino-6-oxoheptanedioate + L-Glutamate (R04475, EC 2.6.1.17). Catalysed by acetylornithine/N-succinyldiaminopimelate aminotransferase: argD (SMDB11_3830).
7. N-Succinyl-LL-2,6-diaminoheptanedioate => LL-2,6-Diaminoheptanedioate. N-Succinyl-LL-2,6-diaminoheptanedioate + H2O <=> Succinate + LL-2,6-Diaminoheptanedioate (R02734, EC 3.5.1.18). Catalysed by succinyl-diaminopimelate desuccinylase: dapE (SMDB11_2897).
8. LL-2,6-Diaminoheptanedioate <=> meso-2,6-Diaminoheptanedioate (R02735, EC 5.1.1.7). Catalysed by diaminopimelate epimerase: SMDB11_0657, dapF (SMDB11_4286).
9. meso-2,6-Diaminoheptanedioate => L-Lysine. meso-2,6-Diaminoheptanedioate <=> L-Lysine + CO2 (R00451, EC 4.1.1.20). Catalysed by diaminopimelate decarboxylase: lysA (SMDB11_3230).

Further reactions:
* meso-2,6-Diaminoheptanedioate => UDP-N-acetylmuramoyl-L-alanyl-gamma-D-glutamyl-meso-2,6-diaminopimelate. ATP + UDP-N-acetylmuramoyl-L-alanyl-D-glutamate + meso-2,6-Diaminoheptanedioate <=> ADP + Orthophosphate + UDP-N-acetylmuramoyl-L-alanyl-gamma-D-glutamyl-meso-2,6-diaminopimelate (R02788, EC 6.3.2.13). Catalysed by UDP-N-acetylmuramoyl-L-alanyl-D-glutamate--2,6-diaminopimelate ligase: murE (SMDB11_0070).
* UDP-N-acetylmuramoyl-L-alanyl-gamma-D-glutamyl-meso-2,6-diaminopimelate => UDP-N-acetylmuramoyl-L-alanyl-D-glutamyl-6-carboxy-L-lysyl-D-alanyl-D-alanine. ATP + UDP-N-acetylmuramoyl-L-alanyl-gamma-D-glutamyl-meso-2,6-diaminopimelate + D-Alanyl-D-alanine <=> ADP + Orthophosphate + UDP-N-acetylmuramoyl-L-alanyl-D-glutamyl-6-carboxy-L-lysyl-D-alanyl-D-alanine (R04617, EC 6.3.2.10). Catalysed by UDP-N-acetylmuramoyl-tripeptide--D-alanyl-D-alanine ligase: murF (SMDB11_0071).
* L-Homoserine <=> L-Aspartate 4-semialdehyde. L-Homoserine + NAD+ <=> L-Aspartate 4-semialdehyde + NADH + H+ (R01773, EC 1.1.1.3). Catalysed by bifunctional aspartokinase / homoserine dehydrogenase 1: thrA; bifunctional aspartokinase / homoserine dehydrogenase 2: metL.
* L-Homoserine <=> L-Aspartate 4-semialdehyde. L-Homoserine + NADP+ <=> L-Aspartate 4-semialdehyde + NADPH + H+ (R01775, EC 1.1.1.3). Catalysed by bifunctional aspartokinase / homoserine dehydrogenase 1: thrA; bifunctional aspartokinase / homoserine dehydrogenase 2: metL.

Compounds on the reference map, across all species:
Acetyl-CoA; 2-Oxoglutarate; L-Lysine; L-Aspartate; L-Homoserine; 2-Oxoadipate; L-Aspartate 4-semialdehyde; N6-(L-1,3-Dicarboxypropyl)-L-lysine; LL-2,6-Diaminoheptanedioate; meso-2,6-Diaminoheptanedioate; L-2-Aminoadipate; (R)-2-Hydroxybutane-1,2,4-tricarboxylate; 4-Phospho-L-aspartate; L-2-Amino-6-oxoheptanedioate; 2,3,4,5-Tetrahydrodipicolinate; (Z)-But-1-ene-1,2,4-tricarboxylate; L-2-Aminoadipate 6-semialdehyde; N6-Acetyl-LL-2,6-diaminoheptanedioate; N-Succinyl-LL-2,6-diaminoheptanedioate; N-Succinyl-2-L-amino-6-oxoheptanedioate; UDP-N-acetylmuramoyl-L-alanyl-gamma-D-glutamyl-meso-2,6-diaminopimelate; UDP-N-acetylmuramoyl-L-alanyl-D-glutamyl-6-carboxy-L-lysyl-D-alanyl-D-alanine; alpha-Aminoadipoyl-S-acyl enzyme; N-Acetyl-L-2-amino-6-oxopimelate; L-2-Aminoadipate adenylate; Homoisocitrate; L-Pyrrolysine; LysW-gamma-L-alpha-aminoadipate; LysW-gamma-L-alpha-aminoadipyl 6-phosphate; LysW-gamma-L-alpha-aminoadipate 6-semialdehyde; LysW-gamma-L-lysine; (2S,4S)-4-Hydroxy-2,3,4,5-tetrahydrodipicolinate; (2R,3R)-3-Methylornithine; (2R,3R)-3-Methylornithinyl-N6-lysine; (2R,3R)-3-Methylglutamyl-5-semialdehyde-N6-lysine

Name of this pathway: Lysine biosynthesis - Serratia marcescens subsp. marcescens Db11
KEGG pathway smac00300
Class: Metabolism > Amino acid metabolism

Modules complete in this genome:
* Lysine biosynthesis, succinyl-DAP pathway, aspartate => lysine (M00016)

Related pathways:
* Glycolysis / Gluconeogenesis; Citrate cycle (TCA cycle); Alanine, aspartate and glutamate metabolism; Glycine, serine and threonine metabolism; Lysine degradation; Peptidoglycan biosynthesis; Pyruvate metabolism
